One subsystem of filtered-Reactions.tbl (DriesClose/Validation-PaRMMoSaHN), a genome-scale metabolic model of an organism or community that the file does not name: 14 reactions and 11 genes.

- L-Glutamate <=> D-Glutamate in the cytosol. glutamate racemase (EC 5.1.1.3), encoded by MAHDIM_07305.
- ATP + D-Glutamate + UDP-N-acetylmuramoyl-L-alanine => Phosphate + H+ + ADP + UDP-N-acetylmuramoyl-L-alanyl-D-glutamate in the cytosol. UDP-N-acetylmuramoyl-L-alanine:D-glutamate ligase(ADP-forming) (EC 6.3.2.9), encoded by MAHDIM_08665.
- ATP + meso-2,6-Diaminopimelate + UDP-N-acetylmuramoyl-L-alanyl-D-glutamate => Phosphate + H+ + ADP + UDP-N-acetylmuramoyl-L-alanyl-D-gamma-glutamyl-meso-2-6-diaminopimelate in the cytosol. UDP-N-acetylmuramoyl-L-alanyl-D-glutamate:(L)-meso-2,6-diaminoheptanedioate gamma-ligase (ADP-forming) (EC 6.3.2.13), encoded by MAHDIM_10240.
- ATP + Ala-Ala + UDP-N-acetylmuramoyl-L-alanyl-D-gamma-glutamyl-meso-2-6-diaminopimelate => Phosphate + H+ + ADP + UDP-N-acetylmuramoyl-L-alanyl-D-glutamyl-6-carboxy-L-lysyl-D-alanyl- D-alanine in the cytosol. UDP-N-acetylmuramoyl-L-alanyl-D-glutamyl-meso-2,6-diaminoheptanedioate:D-alanyl-D-alanine ligase(ADP-forming) (EC 6.3.2.10), encoded by MAHDIM_02360.
- UDP-N-acetylmuramoyl-L-alanyl-D-glutamyl-6-carboxy-L-lysyl-D-alanyl- D-alanine + Undecaprenylphosphate <=> UMP + Undecaprenyl-diphospho-N-acetylmuramoyl-L-alanyl-D-glutamyl-meso-2-6-diaminopimeloyl-D-alanyl-D-alanine in the cytosol. UDP-N-acetylmuramoyl-L-alanyl-gamma-D-glutamyl-meso-2,6-diaminopimeloyl-D-alanyl-D-alanine:undecaprenyl-phosphate phospho-N-acetylmuramoyl-pentapeptide-transferase (EC 2.7.8.13), encoded by MAHDIM_05085.
- Undecaprenylphosphate + UDPMurAc(oyl-L-Ala-D-gamma-Glu-L-Lys-D-Ala-D-Ala) <=> UMP + MurAc(oyl-L-Ala-D-gamma-Glu-L-Lys-D-Ala-D-Ala)-diphospho- undecaprenol in the cytosol. UDPMurAc(oyl-L-Ala-D-gamma-Glu-L-Lys-D-Ala-D-Ala):undecaprenyl-phosphate phospho-N-acetylmuramoyl-pentapeptide-transferase (EC 2.7.8.13), encoded by MAHDIM_05085.
- UDP-N-acetylglucosamine + MurAc(oyl-L-Ala-D-gamma-Glu-L-Lys-D-Ala-D-Ala)-diphospho- undecaprenol <=> UDP + Undecaprenyl-diphospho-N-acetylmuramoyl-(N-acetylglucosamine)-L-alanyl-gamma-D-glutamyl-L-lysyl-D-alanyl-D-alanine in the cytosol. UDP-N-acetyl-D-glucosamine:N-acetyl-alpha-D-muramyl(oyl-L-Ala-gamma-D-Glu-L-Lys-D-Ala-D-Ala)-diphosphoundecaprenol 4-beta-N-acetylglucosaminlytransferase (EC 2.4.1.227), encoded by MAHDIM_08660.
- UDP-N-acetylglucosamine + Undecaprenyl-diphospho-N-acetylmuramoyl-L-alanyl-D-glutamyl-meso-2-6-diaminopimeloyl-D-alanyl-D-alanine <=> UDP + Undecaprenyl-diphospho-N-acetylmuramoyl--N-acetylglucosamine-L-ala-D-glu-meso-2-6-diaminopimeloyl-D-ala-D-ala in the cytosol. UDP-N-acetyl-D-glucosamine:undecaprenyl-diphospho-N-acetylmuramoyl-L-alanyl-gamma-D-glutamyl-meso-2,6-diaminopimeloyl-D-alanyl-D-alanine 4-beta-N-acetylglucosaminlytransferase (EC 2.4.1.227), encoded by MAHDIM_08660.
- Phosphoenolpyruvate + UDP-N-acetylglucosamine => Phosphate + UDP-N-acetylglucosamine enolpyruvate in the cytosol. Phosphoenolpyruvate:UDP-N-acetyl-D-glucosamine 1-carboxyvinyl-transferase (EC 2.5.1.7), encoded by MAHDIM_02205 or MAHDIM_03020.
- H+ + NADH + UDP-N-acetylglucosamine enolpyruvate => NAD + UDP-MurNAc in the cytosol. UDP-N-acetylmuramate:NADP+ oxidoreductase (EC 1.3.1.98, 1.1.1.158), encoded by MAHDIM_06615.
- ATP + L-Alanine + UDP-MurNAc => Phosphate + H+ + ADP + UDP-N-acetylmuramoyl-L-alanine in the cytosol. UDP-N-acetylmuramate:L-alanine ligase (ADP-forming) (EC 6.3.2.8), encoded by MAHDIM_11720.
- H+ + NADPH + UDP-N-acetylglucosamine enolpyruvate => NADP + UDP-MurNAc in the cytosol. UDP-N-acetylmuramate:NADP+ oxidoreductase (EC 1.3.1.98, 1.1.1.158), encoded by MAHDIM_06615.
- ATP + 2 D-Alanine => Phosphate + H+ + ADP + Ala-Ala in the cytosol. D-AlanineD-Alanine ligase (ADP-forming) (EC 6.3.2.4), encoded by MAHDIM_02355.
- ATP + Ala-Ala + UDP-N-acetylmuramoyl-L-alanyl-D-glutamyl-L-lysine => Phosphate + H+ + ADP + UDP-N-acetylmuramoyl-L-alanyl-D-glutamyl-L-lysyl-D-alanyl-D-alanine in the cytosol. UDP-N-acetylmuramoyl-L-alanyl-D-glutamyl-L-lysine:alanyl-D-alanine ligase (ADP-forming) (EC 6.3.2.10), encoded by MAHDIM_02360.

Genes: MAHDIM_07305, MAHDIM_02205, MAHDIM_03020, MAHDIM_02355, MAHDIM_08665, MAHDIM_10240, MAHDIM_06615, MAHDIM_11720, MAHDIM_02360, MAHDIM_08660, MAHDIM_05085

Subsystem: PEPTIDOGLYCANSYN-PWY2